Methionine Metabolism in Lactobacillus antri DSM 16041
Subsystem of EMBL GEMs Lactobacillus antri DSM 16041, a genome-scale metabolic model of Lactobacillus antri DSM 16041. It holds 10 reactions and 5 genes.
The model file names no subsystems; reactions are grouped by the subsystem or pathway that their identifiers have in BiGG, VMH, KEGG or MetaCyc, so a group may be only a fragment of its pathway.

reaction | equation | compartment | EC | gene rule | PMID
AHCi: Adenosylhomocysteinase | S-Adenosyl-L-homocysteine + H2O <=> Adenosine + L-Homocysteine | cytosol | 3.3.1.1 | - | -
METS: Methionine synthase | 5-Methyltetrahydrofolate + L-Homocysteine => H+ + L-Methionine + 5,6,7,8-Tetrahydrofolate | cytosol | 2.1.1.13 | WP_007124363.1 or WP_007124503.1 | -
METAT: Methionine adenosyltransferase | ATP + H2O + L-Methionine => S-Adenosyl-L-methionine + Phosphate + Diphosphate | cytosol | 2.5.1.6 | WP_040459020.1 | -
CYTOM: Cytosine 5 methyltransferase | S-Adenosyl-L-methionine + Cytosine <=> S-Adenosyl-L-homocysteine + H+ + 5-Methylcytosine | cytosol | 2.1.1.37 | - | -
AHCYSNS: S-adenosylhomocysteine nucleosidase | S-Adenosyl-L-homocysteine + H2O => Adenine + S-Ribosyl-L-homocysteine | cytosol | 3.2.2.9 | WP_007122890.1 | -
METOX1s: Methionine oxidation (spontaneous) | Hydrogen peroxide + L-Methionine => H2O + L-Methionine Sulfoxide | cytosol | - | none (spontaneous) | -
METSOXR1: L-methionine-S-oxide reductase | L-Methionine Sulfoxide + Reduced thioredoxin => H2O + L-Methionine + Oxidized thioredoxin | cytosol | 1.8.4.14 | WP_007124784.1 | -
METOX2s: Methionine oxidation 2 (spontaneous) | Hydrogen peroxide + L-Methionine => H2O + L-methionine-R-sulfoxide | cytosol | - | none (spontaneous) | -
METSOXR2: L-methionine-R-sulfoxide reductase | L-methionine-R-sulfoxide + Reduced thioredoxin => H2O + L-Methionine + Oxidized thioredoxin | cytosol | 1.8.4.14 | WP_007124784.1 | -
METS_1: METS | 5-Methyltetrahydrofolate + L-Homocysteine => L-Methionine + 5,6,7,8-Tetrahydrofolate | cytosol | 2.1.1.13 | WP_007124363.1 | -